Genome-scale metabolic model for hepatocytes, iHepatocytes2322 (SysBioChalmers/EnzymeConstrained_humanModels): Leukotriene metabolism (part 1 of 2)
Organism: Homo sapiens
170 reactions and 159 genes.

reaction | equation | compartment | EC | gene rule | PMID
HMR_1084: Gamma-Glutamyltransferase | leukotriene C4_C30H47N3O9S -> 5-L-gamma-glutamyl_C5H7NO3 + LTD4_C25H40N2O6S | compartment C_s | 2.3.2.2 | (GGT5) or (GGT1) or (GGT7) or (GGT6) or (GGT3P) | -
HMR_1085: Membrane Dipeptidase | H2O_H2O + LTD4_C25H40N2O6S -> glycine_C2H5NO2 + leukotriene E4_C23H37NO5S | compartment C_s | 3.4.13.19 | DPEP2 | -
HMR_1091 | CoA_C21H36N7O16P3S + N-acetyl-LTE4_C25H39NO6S <-> acetyl-CoA_C23H38N7O17P3S + leukotriene E4_C23H37NO5S | nucleus | 2.3.1.- | (HHAT) or (LPCAT2) or (SH3GLB1) or (ZDHHC8) or (PNPLA3) or (NAA10) or (ZDHHC15) or (PLA2G15) or (YKT6) or (NAA40) or (LPCAT3) or (NAA60) or (LPGAT1) or (MBOAT7) or (ZDHHC4) or (ESCO1) or (MBOAT2) or (NAT8) or (LIPT1) or (LPCAT1) or (ZDHHC5) or (ZDHHC1) or (ZDHHC3) or (NAT16) or (ZDHHC16) or (ESCO2) or (MBOAT1) or (LCLAT1) or (ZDHHC24) or (ZDHHC14) or (LPCAT4) or (ZDHHC13) or (ZDHHC20) or (DGAT2L6) or (ZDHHC23) or (ZDHHC17) or (ZDHHC9) or (NAA80) | -
HMR_1096 | H+_H + leukotriene A4_C20H30O3 + NADPH_C21H30N7O17P3 + O2_O2 -> 5,6-epoxytetraene_C20H30O4 + H2O_H2O + NADP+_C21H29N7O17P3 | nucleus | 1.13.11.31, 1.13.11.34 | (ALOX5) or (ALOX12) | -
HMR_1161 | 5-oxo-12(R)-hydroxy-eicosa-(8E,10E,14Z)-trienoyl-CoA_C41H66N7O19P3S + O2_O2 -> 5-oxo-12(R)-hydroxy-eicosa-(2E,8E,10E,14Z)-tetraenoyl-CoA_C41H64N7O19P3S + H2O2_H2O2 | mitochondrion | 1.3.3.6 | (ACOX3) or (ACOX1) | -
HMR_1163 | 5-oxo-12(R)-hydroxy-eicosa-(2E,8E,10E,14Z)-tetraenoyl-CoA_C41H64N7O19P3S + H2O_H2O -> 3(S),12(R)-dihydroxy-5-oxo-eicosa-(8E,10E,14Z)-trienoyl-CoA_C41H66N7O20P3S | mitochondrion | 4.2.1.17 | (HADHA) or (ECHS1) | -
HMR_1165 | 3(S),12(R)-dihydroxy-5-oxo-eicosa-(8E,10E,14Z)-trienoyl-CoA_C41H66N7O20P3S + NAD+_C21H28N7O14P2 -> 3,5-dioxo-12(R)-hydroxy-eicosa-(8E,10E,14Z)-trienoyl-CoA_C41H64N7O20P3S + H+_H + NADH_C21H29N7O14P2 | mitochondrion | 1.1.1.35, 1.1.1.211 | (HSD17B10) or (HADHA) or (HADH) | -
HMR_1167 | 3,5-dioxo-12(R)-hydroxy-eicosa-(8E,10E,14Z)-trienoyl-CoA_C41H64N7O20P3S + CoA_C21H36N7O16P3S -> 3-oxo-10(R)-hydroxy-octadeca-(6E,8E,12Z)-trienoyl-CoA_C39H62N7O19P3S + acetyl-CoA_C23H38N7O17P3S | mitochondrion | 2.3.1.16, 1.1.1.211 | (HADHA) or (HADHB) or (ACAA2) | -
HMR_1170 | 3-oxo-10(R)-hydroxy-octadeca-(6E,8E,12Z)-trienoyl-CoA_C39H62N7O19P3S + H2O_H2O -> 3-oxo-10(R)-hydroxy-octadeca-(6E,8E,12Z)-trienoate_C18H28O4 + CoA_C21H36N7O16P3S | mitochondrion | 3.1.2.2 | (ACOT7) or (ACOT2) or (BAAT) or (ACOT4) or (ACOT1) | -
HMR_1158 | 5-oxo-12(R)-hydroxy-eicosa-(8E,10E,14Z)-trienoyl-CoA_C41H66N7O19P3S + AMP_C10H14N5O7P + PPi_H4O7P2 <-> 6,7-dihydro-5-oxo-LTB4_C20H32O4 + ATP_C10H16N5O13P3 + CoA_C21H36N7O16P3S | mitochondrion | 6.2.1.3 | (ACSL4) or (ACSL3) or (ACSBG2) or (SLC27A2) or (ACSL1) or (ACSL6) or (ACSL5) | -
HMR_1150 | 5-oxo-6-trans-LTB4_C20H30O4 + H+_H + NADPH_C21H30N7O17P3 <-> 6,7-dihydro-5-oxo-LTB4_C20H32O4 + NADP+_C21H29N7O17P3 | mitochondrion | - | (CYP3A43) or (CYP2D6) or (CYP3A5) or (CYP2C18) or (CYP2E1) or (CYP19A1) or (CYP1B1) or (CYP2C9) or (CYP2C8) or (CYP1A1) or (CYP1A2) or (CYP3A4) or (CYP3A7) or (CYP4F11) or (CYP4Z1) or (CYP4F12) or (CYP2B6) or (CYP2F1) or (CYP2A13) or (CYP2A7) or (CYP2A6) | -
HMR_1154 | 6,7-dihydro-5-oxo-LTB4_C20H32O4 + H+_H + NADPH_C21H30N7O17P3 <-> 6,7-dihydro-LTB4_C20H34O4 + NADP+_C21H29N7O17P3 | mitochondrion | 1.14.14.1 | (CYP3A43) or (CYP2D6) or (CYP3A5) or (CYP2C18) or (CYP2E1) or (CYP19A1) or (CYP1B1) or (CYP2C9) or (CYP2C8) or (CYP1A1) or (CYP1A2) or (CYP3A4) or (CYP3A7) or (CYP2C19) or (CYP4F11) or (CYP4Z1) or (CYP4F12) or (CYP2B6) or (CYP2F1) or (CYP2A13) or (CYP2A7) or (CYP2A6) | -
HMR_1102: Carbonyl Reductase (NADPH) | leukotriene B4_C20H32O4 + NADP+_C21H29N7O17P3 -> 12-keto-LTB4_C20H30O4 + H+_H + NADPH_C21H30N7O17P3 | mitochondrion | 1.1.1.184 | (DHRS4) or (CBR1) or (CBR3) | -
HMR_1120 | 12-keto-LTB4_C20H30O4 + GSH_C10H17N3O6S <-> 12-oxo-c-LTB3_C30H47N3O10S | mitochondrion | 2.5.1.18 | (MGST1) or (GSTO2) or (GSTP1) or (MGST2) or (GSTZ1) or (GSTM1) or (GSTM5) or (PTGES) or (GSTO1) or (HPGDS) or (GSTM4) or (GSTA3) or (GSTA5) or (GSTK1) or (GSTM2) or (GSTA1) or (GSTA2) | -
HMR_1124 | 10,11-dihydro-12R-hydroxy-LTC4_C30H49N3O10S + NADP+_C21H29N7O17P3 <-> 12-oxo-c-LTB3_C30H47N3O10S + H+_H + NADPH_C21H30N7O17P3 | mitochondrion | 1.1.1.184 | (DHRS4) or (CBR1) or (CBR3) | -
HMR_1127: Leukotriene-B4 20-Monooxygenase | H+_H + leukotriene B4_C20H32O4 + NADPH_C21H30N7O17P3 + O2_O2 -> 20-OH-LTB4_C20H32O5 + H2O_H2O + NADP+_C21H29N7O17P3 | mitochondrion | 1.14.13.30 | (CYP4F11) or (CYP4F2) | -
HMR_1130 | 20-OH-LTB4_C20H32O5 + NAD+_C21H28N7O14P2 <-> 20-oxo-LTB4_C20H30O5 + H+_H + NADH_C21H29N7O14P2 | mitochondrion | 1.1.1.1 | (ADHFE1) or (ADH6) or (ADH1A) or (ADH7) or (ADH1B) or (ADH5) or (ADH4) or (ADH1C) | -
HMR_1133 | 20-COOH-LTB4_C20H30O6 + H+_H + NADH_C21H29N7O14P2 <-> 20-oxo-LTB4_C20H30O5 + H2O_H2O + NAD+_C21H28N7O14P2 | mitochondrion | 1.2.1.3 | (ALDH3A2) or (ALDH2) or (ALDH1B1) or (ALDH9A1) or (ALDH7A1) | -
HMR_1206 | 5-oxo-12(S)-hydroxy-eicosa-(2E,8E,10E,14Z)-tetraenoyl-CoA_C41H64N7O19P3S + H2O_H2O -> 3(S),12(S)-dihydroxy-5-oxo-eicosa-(8E,10E,14Z)-trienoyl-CoA_C41H66N7O20P3S | mitochondrion | 4.2.1.17 | (HADHA) or (ECHS1) | -
HMR_1208 | 3(S),12(S)-dihydroxy-5-oxo-eicosa-(8E,10E,14Z)-trienoyl-CoA_C41H66N7O20P3S + NAD+_C21H28N7O14P2 -> 3,5-dioxo-12(S)-hydroxy-eicosa-(8E,10E,14Z)-trienoyl-CoA_C41H64N7O20P3S + H+_H + NADH_C21H29N7O14P2 | mitochondrion | 1.1.1.35, 1.1.1.211 | (HSD17B10) or (HADHA) or (HADH) | -
HMR_1210 | 3,5-dioxo-12(S)-hydroxy-eicosa-(8E,10E,14Z)-trienoyl-CoA_C41H64N7O20P3S + CoA_C21H36N7O16P3S -> 3-oxo-10(S)-hydroxy-octadeca-(6E,8E,12Z)-trienoyl-CoA_C39H62N7O19P3S + acetyl-CoA_C23H38N7O17P3S | mitochondrion | 2.3.1.16, 1.1.1.211 | (HADHA) or (HADHB) or (ACAA2) | -
HMR_1212 | 3-oxo-10(S)-hydroxy-octadeca-(6E,8E,12Z)-trienoyl-CoA_C39H62N7O19P3S + H2O_H2O -> 3-oxo-10(S)-hydroxy-octadeca-(6E,8E,12Z)-trienoate_C18H28O4 + CoA_C21H36N7O16P3S | mitochondrion | 3.1.2.2 | (ACOT7) or (ACOT2) or (BAAT) or (ACOT4) or (ACOT1) | -
HMR_1201 | 5-oxo-12(S)-hydroxy-eicosa-(8E,10E,14Z)-trienoyl-CoA_C41H66N7O19P3S + AMP_C10H14N5O7P + PPi_H4O7P2 <-> 6,7-dihydro-5-oxo-12-epi-LTB4_C20H32O4 + ATP_C10H16N5O13P3 + CoA_C21H36N7O16P3S | mitochondrion | 6.2.1.3 | (ACSL4) or (ACSL3) or (ACSBG2) or (SLC27A2) or (ACSL1) or (ACSL6) or (ACSL5) | -
HMR_1194 | 5-oxo-(6E)-12-epi-LTB4_C20H30O4 + H+_H + NADPH_C21H30N7O17P3 <-> 6,7-dihydro-5-oxo-12-epi-LTB4_C20H32O4 + NADP+_C21H29N7O17P3 | mitochondrion | 1.14.14.1 | (CYP3A43) or (CYP2D6) or (CYP3A5) or (CYP2C18) or (CYP2E1) or (CYP19A1) or (CYP1B1) or (CYP2C9) or (CYP2C8) or (CYP1A1) or (CYP1A2) or (CYP3A4) or (CYP3A7) or (CYP2C19) or (CYP4F11) or (CYP4Z1) or (CYP4F12) or (CYP2B6) or (CYP2F1) or (CYP2A13) or (CYP2A7) or (CYP2A6) | -
HMR_1198 | 6,7-dihydro-12-epi-LTB4_C20H34O4 + NADP+_C21H29N7O17P3 <-> 6,7-dihydro-5-oxo-12-epi-LTB4_C20H32O4 + H+_H + NADPH_C21H30N7O17P3 | mitochondrion | - | - | -
HMR_1147 | 5-oxo-6-trans-LTB4_C20H30O4 + H+_H + NADPH_C21H30N7O17P3 <-> 6-trans-LTB4_C20H32O4 + NADP+_C21H29N7O17P3 | mitochondrion | 1.1.1.184 | (DHRS4) or (CBR1) or (CBR3) | -
HMR_1191 | 5-oxo-(6E)-12-epi-LTB4_C20H30O4 + H+_H + NADPH_C21H30N7O17P3 <-> 6-trans-12-epi-LTB4_C20H32O4 + NADP+_C21H29N7O17P3 | mitochondrion | 1.1.1.184 | (DHRS4) or (CBR1) or (CBR3) | -
HMR_1245 | 20-COOH-10,11-dihydro-LTB4_C20H32O6 + NADP+_C21H29N7O17P3 -> 20-COOH-LTB4_C20H30O6 + H+_H + NADPH_C21H30N7O17P3 | mitochondrion | 1.1.1.184 | (DHRS4) or (CBR1) or (CBR3) | -
HMR_1247 | 20-COOH-LTB4_C20H30O6 + CoA_C21H36N7O16P3S + FAD_C27H33N9O15P2 + H2O_H2O + NAD+_C21H28N7O14P2 -> 18-COOH-LTB4_C18H26O6 + acetyl-CoA_C23H38N7O17P3S + FADH2_C27H35N9O15P2 + H+_H + NADH_C21H29N7O14P2 | mitochondrion | - | - | -
HMR_1229 | 12-keto-LTB4_C20H30O4 + H+_H + NADH_C21H29N7O14P2 -> 10,11-dihydro-12-oxo-LTB4_C20H32O4 + NAD+_C21H28N7O14P2 | mitochondrion | 1.3.1.- | (PTGR1) or (HSD17B12) | -
HMR_1232 | 10,11-dihydro-12-oxo-LTB4_C20H32O4 + H+_H + NADPH_C21H30N7O17P3 -> 10,11-dihydro-LTB4_C20H34O4 + NADP+_C21H29N7O17P3 | mitochondrion | 1.1.1.184 | (DHRS4) or (CBR1) or (CBR3) | -
HMR_1264 | 10,11-dihydro-LTB4-CoA_C41H68N7O19P3S + AMP_C10H14N5O7P + PPi_H4O7P2 <-> 10,11-dihydro-LTB4_C20H34O4 + ATP_C10H16N5O13P3 + CoA_C21H36N7O16P3S | mitochondrion | 6.2.1.3 | (ACSL4) or (ACSL3) or (ACSBG2) or (SLC27A2) or (ACSL1) or (ACSL6) or (ACSL5) | -
HMR_1249 | 20-COOH-LTB4_C20H30O6 + ATP_C10H16N5O13P3 + CoA_C21H36N7O16P3S <-> 20-CoA-20-oxo-LTB4_C41H64N7O21P3S + AMP_C10H14N5O7P + PPi_H4O7P2 | mitochondrion | 6.2.1.3 | (ACSL4) or (ACSL3) or (ACSBG2) or (SLC27A2) or (ACSL1) or (ACSL6) or (ACSL5) | -
HMR_1253 | 20-CoA-20-oxo-LTB4_C41H64N7O21P3S + O2_O2 -> (18E)-20-oxo-20-CoA-LTB4_C41H62N7O21P3S + H2O2_H2O2 | mitochondrion | 1.3.3.6 | (ACOX3) or (ACOX1) | -
HMR_1255 | (18E)-20-oxo-20-CoA-LTB4_C41H62N7O21P3S + H2O_H2O -> 20-CoA-20-oxo-18r-hydroxy-LTB4_C41H64N7O22P3S | mitochondrion | 4.2.1.17 | (HADHA) or (ECHS1) | -
HMR_1257 | 20-CoA-20-oxo-18r-hydroxy-LTB4_C41H64N7O22P3S + NAD+_C21H28N7O14P2 -> 18,20-dioxo-20-CoA-LTB4_C41H62N7O22P3S + H+_H + NADH_C21H29N7O14P2 | mitochondrion | 1.1.1.35, 1.1.1.211 | (HSD17B10) or (HADHA) or (HADH) | -
HMR_1259 | 18,20-dioxo-20-CoA-LTB4_C41H62N7O22P3S + CoA_C21H36N7O16P3S -> 18-CoA-18-oxo-dinor-LTB4_C39H60N7O21P3S + acetyl-CoA_C23H38N7O17P3S | mitochondrion | 2.3.1.16, 1.1.1.211 | (HADHA) or (HADHB) or (ACAA2) | -
HMR_1261 | 18-CoA-18-oxo-dinor-LTB4_C39H60N7O21P3S + H2O_H2O -> CoA_C21H36N7O16P3S + omega-carboxy-trinor-LTB4_C18H26O6 | mitochondrion | 3.1.2.2 | (ACOT7) or (ACOT2) or (BAAT) or (ACOT4) or (ACOT1) | -
HMR_1276 | 3-oxo-5(S),12(R)-dihydroxy-eicosa-8-trans-6,14-cis-trienoyl-CoA_C41H66N7O20P3S + CoA_C21H36N7O16P3S -> 3(S),10(R)-OH-octadeca-6-trans-4,12-cis-trienoyl-CoA_C39H64N7O19P3S + acetyl-CoA_C23H38N7O17P3S | mitochondrion | 2.3.1.16, 1.1.1.211 | (HADHA) or (HADHB) or (ACAA2) | -
HMR_1278 | 3(S),10(R)-OH-octadeca-6-trans-4,12-cis-trienoyl-CoA_C39H64N7O19P3S + H2O_H2O -> 3(S),10(R)-OH-octadeca-6-trans-4,12-cis-trienoate_C18H30O4 + CoA_C21H36N7O16P3S | mitochondrion | 3.1.2.2 | (ACOT7) or (ACOT2) or (BAAT) or (ACOT4) or (ACOT1) | -
HMR_1281 | 10,11-dihydro-12-epi-LTB4_C20H34O4 + NADP+_C21H29N7O17P3 <-> 10,11-dihydro-12-oxo-LTB4_C20H32O4 + H+_H + NADPH_C21H30N7O17P3 | mitochondrion | 1.1.1.184 | (DHRS4) or (CBR1) or (CBR3) | -
HMR_1101 | leukotriene B4_C20H32O4 + NAD+_C21H28N7O14P2 -> 12-keto-LTB4_C20H30O4 + H+_H + NADH_C21H29N7O14P2 | mitochondrion | 1.1.1.184 | (DHRS4) or (CBR1) or (CBR3) | -
HMR_1274 | 3(S),5(S),12(R)-trihydroxy-eicosa-8-trans-6,14-cis-trienoyl-CoA_C41H68N7O20P3S + NAD+_C21H28N7O14P2 -> 3-oxo-5(S),12(R)-dihydroxy-eicosa-8-trans-6,14-cis-trienoyl-CoA_C41H66N7O20P3S + H+_H + NADH_C21H29N7O14P2 | mitochondrion | 1.1.1.35, 1.1.1.211 | (HSD17B10) or (HADHA) or (HADH) | -
HMR_1272 | 5(S),12(R)-dihydroxy-eicosa-2,8-trans-6,14-cis-tetraenoyl-CoA_C41H66N7O19P3S + H2O_H2O -> 3(S),5(S),12(R)-trihydroxy-eicosa-8-trans-6,14-cis-trienoyl-CoA_C41H68N7O20P3S | mitochondrion | 4.2.1.17 | (HADHA) or (ECHS1) | -
HMR_1162 | 5-oxo-12(R)-hydroxy-eicosa-(8E,10E,14Z)-trienoyl-CoA_C41H66N7O19P3S + O2_O2 -> 5-oxo-12(R)-hydroxy-eicosa-(2E,8E,10E,14Z)-tetraenoyl-CoA_C41H64N7O19P3S + H2O2_H2O2 | compartment C_p | 1.3.3.6 | (ACOX3) or (ACOX1) | -
HMR_1164 | 5-oxo-12(R)-hydroxy-eicosa-(2E,8E,10E,14Z)-tetraenoyl-CoA_C41H64N7O19P3S + H2O_H2O -> 3(S),12(R)-dihydroxy-5-oxo-eicosa-(8E,10E,14Z)-trienoyl-CoA_C41H66N7O20P3S | compartment C_p | 4.2.1.17 | EHHADH | -
HMR_1166 | 3(S),12(R)-dihydroxy-5-oxo-eicosa-(8E,10E,14Z)-trienoyl-CoA_C41H66N7O20P3S + NAD+_C21H28N7O14P2 -> 3,5-dioxo-12(R)-hydroxy-eicosa-(8E,10E,14Z)-trienoyl-CoA_C41H64N7O20P3S + H+_H + NADH_C21H29N7O14P2 | compartment C_p | 1.1.1.35, 1.1.1.211 | (EHHADH) or (HSD17B4) | -
HMR_1168 | 3,5-dioxo-12(R)-hydroxy-eicosa-(8E,10E,14Z)-trienoyl-CoA_C41H64N7O20P3S + CoA_C21H36N7O16P3S -> 3-oxo-10(R)-hydroxy-octadeca-(6E,8E,12Z)-trienoyl-CoA_C39H62N7O19P3S + acetyl-CoA_C23H38N7O17P3S | compartment C_p | 2.3.1.16 | (ACAA1) or (MYO5B) | -
HMR_1171 | 3-oxo-10(R)-hydroxy-octadeca-(6E,8E,12Z)-trienoyl-CoA_C39H62N7O19P3S + H2O_H2O -> 3-oxo-10(R)-hydroxy-octadeca-(6E,8E,12Z)-trienoate_C18H28O4 + CoA_C21H36N7O16P3S | compartment C_p | 3.1.2.2 | (ACOT7) or (ACOT2) or (BAAT) or (ACOT4) or (ACOT1) | -
HMR_1160 | 5-oxo-12(R)-hydroxy-eicosa-(8E,10E,14Z)-trienoyl-CoA_C41H66N7O19P3S + AMP_C10H14N5O7P + PPi_H4O7P2 <-> 6,7-dihydro-5-oxo-LTB4_C20H32O4 + ATP_C10H16N5O13P3 + CoA_C21H36N7O16P3S | compartment C_p | 6.2.1.3 | (ACSL4) or (ACSL3) or (ACSBG2) or (SLC27A2) or (ACSL1) or (ACSL6) or (ACSL5) | -
HMR_1152 | 5-oxo-6-trans-LTB4_C20H30O4 + H+_H + NADPH_C21H30N7O17P3 <-> 6,7-dihydro-5-oxo-LTB4_C20H32O4 + NADP+_C21H29N7O17P3 | compartment C_p | - | (CYP3A43) or (CYP2D6) or (CYP3A5) or (CYP2C18) or (CYP2E1) or (CYP19A1) or (CYP1B1) or (CYP2C9) or (CYP2C8) or (CYP1A1) or (CYP1A2) or (CYP3A4) or (CYP3A7) or (CYP4F11) or (CYP4Z1) or (CYP4F12) or (CYP2B6) or (CYP2F1) or (CYP2A13) or (CYP2A7) or (CYP2A6) | -
HMR_1156 | 6,7-dihydro-5-oxo-LTB4_C20H32O4 + H+_H + NADPH_C21H30N7O17P3 <-> 6,7-dihydro-LTB4_C20H34O4 + NADP+_C21H29N7O17P3 | compartment C_p | 1.14.14.1 | (CYP3A43) or (CYP2D6) or (CYP3A5) or (CYP2C18) or (CYP2E1) or (CYP19A1) or (CYP1B1) or (CYP2C9) or (CYP2C8) or (CYP1A1) or (CYP1A2) or (CYP3A4) or (CYP3A7) or (CYP2C19) or (CYP4F11) or (CYP4Z1) or (CYP4F12) or (CYP2B6) or (CYP2F1) or (CYP2A13) or (CYP2A7) or (CYP2A6) | -
HMR_1105 | leukotriene B4_C20H32O4 + NADP+_C21H29N7O17P3 -> 12-keto-LTB4_C20H30O4 + H+_H + NADPH_C21H30N7O17P3 | compartment C_p | 1.1.1.184 | (DHRS4) or (CBR1) or (CBR3) | -
HMR_1122 | 12-keto-LTB4_C20H30O4 + GSH_C10H17N3O6S <-> 12-oxo-c-LTB3_C30H47N3O10S | compartment C_p | 2.5.1.18 | (MGST1) or (GSTO2) or (GSTP1) or (MGST2) or (GSTZ1) or (GSTM1) or (GSTM5) or (PTGES) or (GSTO1) or (HPGDS) or (GSTM4) or (GSTA3) or (GSTA5) or (GSTK1) or (GSTM2) or (GSTA1) or (GSTA2) | -
HMR_1125 | 10,11-dihydro-12R-hydroxy-LTC4_C30H49N3O10S + NADP+_C21H29N7O17P3 <-> 12-oxo-c-LTB3_C30H47N3O10S + H+_H + NADPH_C21H30N7O17P3 | compartment C_p | 1.1.1.184 | (DHRS4) or (CBR1) or (CBR3) | -
HMR_1148 | 5-oxo-6-trans-LTB4_C20H30O4 + H+_H + NADPH_C21H30N7O17P3 <-> 6-trans-LTB4_C20H32O4 + NADP+_C21H29N7O17P3 | compartment C_p | 1.1.1.184 | (DHRS4) or (CBR1) or (CBR3) | -
HMR_1192 | 5-oxo-(6E)-12-epi-LTB4_C20H30O4 + H+_H + NADPH_C21H30N7O17P3 <-> 6-trans-12-epi-LTB4_C20H32O4 + NADP+_C21H29N7O17P3 | compartment C_p | 1.1.1.184 | (DHRS4) or (CBR1) or (CBR3) | -
HMR_1196 | 5-oxo-(6E)-12-epi-LTB4_C20H30O4 + H+_H + NADPH_C21H30N7O17P3 <-> 6,7-dihydro-5-oxo-12-epi-LTB4_C20H32O4 + NADP+_C21H29N7O17P3 | compartment C_p | 1.14.14.1 | (CYP3A43) or (CYP2D6) or (CYP3A5) or (CYP2C18) or (CYP2E1) or (CYP19A1) or (CYP1B1) or (CYP2C9) or (CYP2C8) or (CYP1A1) or (CYP1A2) or (CYP3A4) or (CYP3A7) or (CYP2C19) or (CYP4F11) or (CYP4Z1) or (CYP4F12) or (CYP2B6) or (CYP2F1) or (CYP2A13) or (CYP2A7) or (CYP2A6) | -
HMR_1199 | 6,7-dihydro-12-epi-LTB4_C20H34O4 + NADP+_C21H29N7O17P3 <-> 6,7-dihydro-5-oxo-12-epi-LTB4_C20H32O4 + H+_H + NADPH_C21H30N7O17P3 | compartment C_p | - | - | -
HMR_1203 | 5-oxo-12(S)-hydroxy-eicosa-(8E,10E,14Z)-trienoyl-CoA_C41H66N7O19P3S + AMP_C10H14N5O7P + PPi_H4O7P2 <-> 6,7-dihydro-5-oxo-12-epi-LTB4_C20H32O4 + ATP_C10H16N5O13P3 + CoA_C21H36N7O16P3S | compartment C_p | 6.2.1.3 | (ACSL4) or (ACSL3) or (ACSBG2) or (SLC27A2) or (ACSL1) or (ACSL6) or (ACSL5) | -
HMR_1251 | 20-COOH-LTB4_C20H30O6 + ATP_C10H16N5O13P3 + CoA_C21H36N7O16P3S <-> 20-CoA-20-oxo-LTB4_C41H64N7O21P3S + AMP_C10H14N5O7P + PPi_H4O7P2 | compartment C_p | 6.2.1.3 | (ACSL4) or (ACSL3) or (ACSBG2) or (SLC27A2) or (ACSL1) or (ACSL6) or (ACSL5) | -
HMR_1254 | 20-CoA-20-oxo-LTB4_C41H64N7O21P3S + O2_O2 -> (18E)-20-oxo-20-CoA-LTB4_C41H62N7O21P3S + H2O2_H2O2 | compartment C_p | 1.3.3.6 | (ACOX3) or (ACOX1) | -
HMR_1256 | (18E)-20-oxo-20-CoA-LTB4_C41H62N7O21P3S + H2O_H2O -> 20-CoA-20-oxo-18r-hydroxy-LTB4_C41H64N7O22P3S | compartment C_p | 4.2.1.17 | EHHADH | -
HMR_1258 | 20-CoA-20-oxo-18r-hydroxy-LTB4_C41H64N7O22P3S + NAD+_C21H28N7O14P2 -> 18,20-dioxo-20-CoA-LTB4_C41H62N7O22P3S + H+_H + NADH_C21H29N7O14P2 | compartment C_p | 1.1.1.35, 1.1.1.211 | (EHHADH) or (HSD17B4) | -
HMR_1260 | 18,20-dioxo-20-CoA-LTB4_C41H62N7O22P3S + CoA_C21H36N7O16P3S -> 18-CoA-18-oxo-dinor-LTB4_C39H60N7O21P3S + acetyl-CoA_C23H38N7O17P3S | compartment C_p | 2.3.1.16 | (ACAA1) or (MYO5B) | -
HMR_1262 | 18-CoA-18-oxo-dinor-LTB4_C39H60N7O21P3S + H2O_H2O -> CoA_C21H36N7O16P3S + omega-carboxy-trinor-LTB4_C18H26O6 | compartment C_p | 3.1.2.2 | (ACOT7) or (ACOT2) or (BAAT) or (ACOT4) or (ACOT1) | -
HMR_1211 | 3,5-dioxo-12(S)-hydroxy-eicosa-(8E,10E,14Z)-trienoyl-CoA_C41H64N7O20P3S + CoA_C21H36N7O16P3S -> 3-oxo-10(S)-hydroxy-octadeca-(6E,8E,12Z)-trienoyl-CoA_C39H62N7O19P3S + acetyl-CoA_C23H38N7O17P3S | compartment C_p | 2.3.1.16 | (ACAA1) or (MYO5B) | -
HMR_1213 | 3-oxo-10(S)-hydroxy-octadeca-(6E,8E,12Z)-trienoyl-CoA_C39H62N7O19P3S + H2O_H2O -> 3-oxo-10(S)-hydroxy-octadeca-(6E,8E,12Z)-trienoate_C18H28O4 + CoA_C21H36N7O16P3S | compartment C_p | 3.1.2.2 | (ACOT7) or (ACOT2) or (BAAT) or (ACOT4) or (ACOT1) | -
HMR_1266 | 10,11-dihydro-LTB4-CoA_C41H68N7O19P3S + AMP_C10H14N5O7P + PPi_H4O7P2 <-> 10,11-dihydro-LTB4_C20H34O4 + ATP_C10H16N5O13P3 + CoA_C21H36N7O16P3S | compartment C_p | 6.2.1.3 | (ACSL4) or (ACSL3) or (ACSBG2) or (SLC27A2) or (ACSL1) or (ACSL6) or (ACSL5) | -
HMR_1290 | 20-COOH-LTE4-CoA_C44H69N8O22P3S2 + AMP_C10H14N5O7P + PPi_H4O7P2 <-> 20-COOH-LTE4_C23H35NO7S + ATP_C10H16N5O13P3 + CoA_C21H36N7O16P3S | compartment C_p | 6.2.1.3 | (ACSL4) or (ACSL3) or (ACSBG2) or (SLC27A2) or (ACSL1) or (ACSL6) or (ACSL5) | -
HMR_1277 | 3-oxo-5(S),12(R)-dihydroxy-eicosa-8-trans-6,14-cis-trienoyl-CoA_C41H66N7O20P3S + CoA_C21H36N7O16P3S -> 3(S),10(R)-OH-octadeca-6-trans-4,12-cis-trienoyl-CoA_C39H64N7O19P3S + acetyl-CoA_C23H38N7O17P3S | compartment C_p | 2.3.1.16 | (ACAA1) or (MYO5B) | -
HMR_1279 | 3(S),10(R)-OH-octadeca-6-trans-4,12-cis-trienoyl-CoA_C39H64N7O19P3S + H2O_H2O -> 3(S),10(R)-OH-octadeca-6-trans-4,12-cis-trienoate_C18H30O4 + CoA_C21H36N7O16P3S | compartment C_p | 3.1.2.2 | (ACOT7) or (ACOT2) or (BAAT) or (ACOT4) or (ACOT1) | -
HMR_1294 | 20-COOH-18-oxo-LTE4-CoA_C44H67N8O23P3S2 + CoA_C21H36N7O16P3S -> acetyl-CoA_C23H38N7O17P3S + omega-COOH-dinor-LTE4-CoA_C42H65N8O22P3S2 | compartment C_p | 2.3.1.16 | (ACAA1) or (MYO5B) | -
HMR_1295 | 18-COOH-LTE4_C21H31NO7S + CoA_C21H36N7O16P3S <-> H2O_H2O + omega-COOH-dinor-LTE4-CoA_C42H65N8O22P3S2 | compartment C_p | 3.1.2.2 | (ACOT7) or (ACOT2) or (BAAT) or (ACOT4) or (ACOT1) | -
HMR_1207 | 5-oxo-12(S)-hydroxy-eicosa-(2E,8E,10E,14Z)-tetraenoyl-CoA_C41H64N7O19P3S + H2O_H2O -> 3(S),12(S)-dihydroxy-5-oxo-eicosa-(8E,10E,14Z)-trienoyl-CoA_C41H66N7O20P3S | compartment C_p | 4.2.1.17 | EHHADH | -
HMR_1209 | 3(S),12(S)-dihydroxy-5-oxo-eicosa-(8E,10E,14Z)-trienoyl-CoA_C41H66N7O20P3S + NAD+_C21H28N7O14P2 -> 3,5-dioxo-12(S)-hydroxy-eicosa-(8E,10E,14Z)-trienoyl-CoA_C41H64N7O20P3S + H+_H + NADH_C21H29N7O14P2 | compartment C_p | 1.1.1.35, 1.1.1.211 | (EHHADH) or (HSD17B4) | -
HMR_1230 | 12-keto-LTB4_C20H30O4 + H+_H + NADH_C21H29N7O14P2 -> 10,11-dihydro-12-oxo-LTB4_C20H32O4 + NAD+_C21H28N7O14P2 | compartment C_p | 1.3.1.- | (PTGR1) or (HSD17B12) | -
HMR_1233 | 10,11-dihydro-12-oxo-LTB4_C20H32O4 + H+_H + NADPH_C21H30N7O17P3 -> 10,11-dihydro-LTB4_C20H34O4 + NADP+_C21H29N7O17P3 | compartment C_p | 1.1.1.184 | (DHRS4) or (CBR1) or (CBR3) | -
HMR_1246 | 20-COOH-10,11-dihydro-LTB4_C20H32O6 + NADP+_C21H29N7O17P3 -> 20-COOH-LTB4_C20H30O6 + H+_H + NADPH_C21H30N7O17P3 | compartment C_p | 1.1.1.184 | (DHRS4) or (CBR1) or (CBR3) | -
HMR_1282 | 10,11-dihydro-12-epi-LTB4_C20H34O4 + NADP+_C21H29N7O17P3 <-> 10,11-dihydro-12-oxo-LTB4_C20H32O4 + H+_H + NADPH_C21H30N7O17P3 | compartment C_p | 1.1.1.184 | (DHRS4) or (CBR1) or (CBR3) | -
HMR_1287 | H+_H + leukotriene E4_C23H37NO5S + NADPH_C21H30N7O17P3 + O2_O2 -> 20-hydroxy-LTE4_C23H37NO5S + H2O_H2O + NADP+_C21H29N7O17P3 | compartment C_p | 1.14.13.34 | - | -